cyanide detoxification I in an organism or community that the file does not name
Subsystem of C_symbiosum (DriesClose/Validation-PaRMMoSaHN), a genome-scale metabolic model of an organism or community that the file does not name. It holds 3 reactions and 1 gene.

- HCN + Cysteine <-> H+ + H2S + L-3-Cyanoalanine in the cytosol. Cysteine hydrogen-sulfide-lyase (adding HCN) (EC 4.4.1.9), encoded by NOEMGP_13155.
- L-Cysteine + HCN -> H+ + H2S + L-3-Cyanoalanine in the cytosol. L-cysteine hydrogen-sulfide-lyase (adding HCN) (EC 4.4.1.9), encoded by NOEMGP_13155.
- HCN + D-Cysteine -> H+ + H2S + L-3-Cyanoalanine in the cytosol. Cysteine hydrogen-sulfide-lyase (adding HCN) (EC 4.4.1.9), encoded by NOEMGP_13155.